Cardiolipin Biosynthesis CL(12:0/a-13:0/i-15:0/i-22:0) (SMP0266379)

Organism: Mus musculus
Category: Metabolite Pathway / Metabolic

Description
Cardiolipin (CL) is an important component of the inner mitochondrial membrane where it constitutes about 20% of the total lipid composition. It is essential for the optimal function of numerous enzymes that are involved in mitochondrial energy metabolism (Wikipedia). Cardiolipin biosynthesis occurs mainly in the mitochondria, but there also exists an alternative synthesis route for CDP-diacylglycerol that takes place in the endoplasmic reticulum. This second route may supplement this pathway. All membrane-localized enzymes are coloured dark green in the image. First, dihydroxyacetone phosphate (or glycerone phosphate) from glycolysis is used by the cytosolic enzyme glycerol-3-phosphate dehydrogenase [NAD(+)] to synthesize sn-glycerol 3-phosphate. Second, the mitochondrial outer membrane enzyme glycerol-3-phosphate acyltransferase esterifies an acyl-group to the sn-1 position of sn-glycerol 3-phosphate to form 1-acyl-sn-glycerol 3-phosphate (lysophosphatidic acid or LPA). Third, the enzyme 1-acyl-sn-glycerol-3-phosphate acyltransferase converts LPA into phosphatidic acid (PA or 1,2-diacyl-sn-glycerol 3-phosphate) by esterifying an acyl-group to the sn-2 position of the glycerol backbone. PA is then transferred to the inner mitochondrial membrane to continue cardiolipin synthesis. Fourth, magnesium-dependent phosphatidate cytidylyltransferase catalyzes the conversion of PA into CDP-diacylglycerol. Fifth, CDP-diacylglycerol--glycerol-3-phosphate 3-phosphatidyltransferase synthesizes phosphatidylglycerophosphate (PGP). Sixth, phosphatidylglycerophosphatase and protein-tyrosine phosphatase dephosphorylates PGP to form phosphatidylglycerol (PG). Last, cardiolipin synthase catalyzes the synthesis of cardiolipin by transferring a phosphatidyl group from a second CDP-diacylglycerol to PG. It requires a divalent metal cation cofactor.

References
PMID 3027100, PMID 3755721, PMID 3015943, PMID 1721057, PMID 16682971, PMID 16141072